One subsystem of Latilactobacillus_curvatus_ELA204100_testmultiplegenomes (TheMEMOLab/SalmonMicrobialGenomeAtlas_SMGA), a genome-scale metabolic model of Latilactobacillus curvatus: 3 reactions and 2 genes.

1. Phosphoglycolate Phosphatase, EC 3.1.3.18
   2-phosphonatoglycolate(3-) + Water -> glycolate + hydrogenphosphate  (cytosol)
   Genes: Latilactobacillus_curvatus_ELA204100__testmultiplegenomes.RAST.CDS.1500

2. tartronate semialdehyde reductase irreversible
   2-Hydroxy-3-oxopropanoate + proton + Nicotinamide adenine dinucleotide - reduced -> D-glycerate + Nicotinamide adenine dinucleotide  (cytosol)
   Genes: Latilactobacillus_curvatus_ELA204100__testmultiplegenomes.RAST.CDS.1066

3. tartronate semialdehyde reductase, NADP
   2-Hydroxy-3-oxopropanoate + proton + Nicotinamide adenine dinucleotide phosphate - reduced <-> D-glycerate + Nicotinamide adenine dinucleotide phosphate  (cytosol)
   Genes: Latilactobacillus_curvatus_ELA204100__testmultiplegenomes.RAST.CDS.1066

Subsystem: Glyoxylate and dicarboxylate metabolism